test (arendma/Crekapp): Amino sugar and nucleotide sugar metabolism
Organism: an organism or community that the file does not name
14 reactions and 11 genes.

1. UDP-D-galactose:NAD+ 6-oxidoreductase, EC 1.1.1.-
   H2O + 2 NAD+ + UDP-galactose => 3 H+ + 2 NADH + UDP-D-galacturonate  (cytosol)
   Genes: A0A2K3CYM5

2. D-glucosamine-6-phosphate aminohydrolase (ketol isomerizing), EC 3.5.99.6
   D-Glucosamine 6-phosphate + H2O => beta-D-Fructose 6-phosphate + Ammonium  (cytosol)
   Genes: A0A2K3E6Y0 or A0A2K3DH97

3. D-glucosamine-6-phosphate aminohydrolase (ketol isomerizing) (reversible), EC 3.5.99.6
   beta-D-Fructose 6-phosphate + Ammonium => D-Glucosamine 6-phosphate + H2O  (cytosol)
   Genes: A0A2K3E6Y0 or A0A2K3DH97

4. acetyl-CoA:D-glucosamine-6-phosphate N-acetyltransferase (No1)
   Acetyl-CoA + D-Glucosamine 6-phosphate + 7.3099e-06 prot_A8JHQ6 => N-Acetyl-D-glucosamine 6-phosphate + CoA + H+  (cytosol)
   Genes: A8JHQ6

5. N-Acetyl-D-glucosamine 1-phosphate 1,6-phosphomutase (No1)
   N-Acetyl-D-glucosamine 6-phosphate + 9.4482e-05 prot_A0A2K3DHY7 => N-Acetyl-D-glucosamine 1-phosphate  (cytosol)
   Genes: A0A2K3DHY7

6. UTP:N-acetyl-alpha-D-glucosamine-1-phosphate uridylyltransferase, EC 2.7.7.23
   N-Acetyl-D-glucosamine 1-phosphate + H+ + UTP => Diphosphate + UDP-N-acetyl-D-glucosamine  (cytosol)
   Genes: A0A2K3DKW5 or A0A2K3CS95 or A0A2K3CY14

7. UTP:N-acetyl-alpha-D-glucosamine-1-phosphate uridylyltransferase (reversible), EC 2.7.7.23
   Diphosphate + UDP-N-acetyl-D-glucosamine => N-Acetyl-D-glucosamine 1-phosphate + H+ + UTP  (cytosol)
   Genes: A0A2K3DKW5 or A0A2K3CS95 or A0A2K3CY14

8. N-Acetyl-D-glucosamine 1-phosphate 1,6-phosphomutase (reversible) (No1)
   N-Acetyl-D-glucosamine 1-phosphate + 9.4482e-05 prot_A0A2K3DHY7 => N-Acetyl-D-glucosamine 6-phosphate  (cytosol)
   Genes: A0A2K3DHY7

9. L-glutamine:D-fructose-6-phosphate isomerase (deaminating) (No1)
   beta-D-Fructose 6-phosphate + L-Glutamine + 7.8247e-06 prot_A0A2K3DHP2 => D-Glucosamine 6-phosphate + L-Glutamate  (cytosol)
   Genes: A0A2K3DHP2

10. ATP:L-arabinose 1-phosphotransferase, EC 2.7.1.46
   L-Arabinose + ATP => ADP + beta-L-Arabinose 1-phosphate + H+  (cytosol)
   Genes: A8IRI7

11. UTP:UTP-monosaccharide-1-phosphate uridylyltransferase, EC 2.7.7.64
   beta-L-Arabinose 1-phosphate + H+ + UDP => Phosphate + UDP-L-arabinose  (cytosol)
   Genes: A0A2K3DKW5 or A0A2K3CS95 or A0A2K3CY14

12. UDP-L-arabinose degradation, EC 3.2.1.55
   H2O + UDP-L-arabinose => L-Arabinose + H+ + UDP  (cytosol)

13. UDP-L-arabinose 4-epimerase (reversible) (No1)
   UDP-L-arabinose + 2.0886e-08 prot_A0A2K3DCT2 => UDP-D-xylose  (cytosol)
   Genes: A0A2K3DCT2

14. UDP-L-arabinose 4-epimerase (No1)
   UDP-D-xylose + 1.462e-05 prot_A0A2K3DCT2 => UDP-L-arabinose  (cytosol)
   Genes: A0A2K3DCT2

Genes: A0A2K3E6Y0, A0A2K3DH97, A0A2K3DKW5, A0A2K3CS95, A0A2K3CY14, A8IRI7, A0A2K3CYM5, A0A2K3DHY7, A0A2K3DCT2, A8JHQ6, A0A2K3DHP2